One subsystem of bin_023 (David-Lee86/min-com-choc), a genome-scale metabolic model of an organism or community that the file does not name: 4 reactions and 24 genes.

1. D-mannonate dehydrogenase
   D-fructuronate + NADH + H+ → D-mannonate + NAD+  (cytosol)
   Genes: (bin_023_contig83_54907_55425_+) or (bin_023_contig83_53744_54175_+) or (bin_023_contig98_1108_1275_-) or (bin_023_contig25_15974_17425_-) or (bin_023_contig48_7593_7913_+) or (bin_023_contig48_7903_8208_+) or (bin_023_contig98_1342_1506_-) or (bin_023_contig98_546_842_-) or (bin_023_contig48_7342_7518_+) or (bin_023_contig83_54266_54910_+) or (bin_023_contig24_37385_38686_+) or (bin_023_contig24_37198_37401_+)

2. D-mannonate hydro-lyase
   D-mannonate → H2O + 2-dehydro-3-deoxy-D-gluconate  (cytosol)
   Genes: (bin_023_contig83_52263_53234_-) or (bin_023_contig98_4741_5115_-) or (bin_023_contig111_8774_9334_-) or (bin_023_contig56_26148_26474_-) or (bin_023_contig56_27172_27495_-) or (bin_023_contig98_5705_5869_-) or (bin_023_contig98_4553_4720_-) or (bin_023_contig111_8395_9003_-) or (bin_023_contig98_5225_5473_-) or (bin_023_contig111_8085_8381_-)

3. ATP:2-dehydro-3-deoxy-D-gluconate 6-phosphotransferase
   2-dehydro-3-deoxy-D-gluconate + ATP → H+ + 2-dehydro-3-deoxy-D-gluconate 6-phosphate + ADP  (cytosol)
   Genes: (bin_023_contig64_13237_14169_-) or (bin_023_contig59_6002_7075_-)

4. 2-dehydro-3-deoxy-D-gluconate-6-phosphate
   2-dehydro-3-deoxy-D-gluconate 6-phosphate → D-glyceraldehyde 3-phosphate + pyruvate  (cytosol)

Genes: bin_023_contig83_54907_55425_+, bin_023_contig83_53744_54175_+, bin_023_contig98_1108_1275_-, bin_023_contig25_15974_17425_-, bin_023_contig48_7593_7913_+, bin_023_contig48_7903_8208_+, bin_023_contig98_1342_1506_-, bin_023_contig98_546_842_-, bin_023_contig48_7342_7518_+, bin_023_contig83_54266_54910_+, bin_023_contig24_37385_38686_+, bin_023_contig24_37198_37401_+, bin_023_contig83_52263_53234_-, bin_023_contig98_4741_5115_-, bin_023_contig111_8774_9334_-, bin_023_contig56_26148_26474_-, bin_023_contig56_27172_27495_-, bin_023_contig98_5705_5869_-, bin_023_contig98_4553_4720_-, bin_023_contig111_8395_9003_-, bin_023_contig98_5225_5473_-, bin_023_contig111_8085_8381_-, bin_023_contig64_13237_14169_-, bin_023_contig59_6002_7075_-

Subsystem: D-fructuronate degradation